Glutamate metabolism in Neisseria mucosa ATCC 25996
Subsystem of AGORA2 Neisseria mucosa ATCC 25996, a genome-scale metabolic model of Neisseria mucosa ATCC 25996, version 2.01. It holds 6 reactions and 5 genes.
Reactions are grouped by the subsystem they have in other AGORA2 strains.

1. glutamate racemase (GLUR), EC 5.1.1.3
   D-Glutamate <=> L-glutamate  (cytoplasm)
   Genes: 546266.6.363.peg

2. Glutamine Synthetase (GLNS), EC 6.3.1.2
   ATP + L-glutamate + Ammonium => ADP + L-glutamine + proton + hydrogenphosphate  (cytoplasm)
   Genes: 546266.6.555_18.peg

3. glutamate dehydrogenase (NAD) (GLUDxi), EC 1.4.1.4
   L-glutamate + Water + Nicotinamide adenine dinucleotide => 2-Oxoglutarate + proton + Nicotinamide adenine dinucleotide - reduced + Ammonium  (cytoplasm)
   Genes: 546266.6.90_6.peg

4. glutamate dehydrogenase (NADP) (GLUDy), EC 1.4.1.4
   L-glutamate + Water + Nicotinamide adenine dinucleotide phosphate <=> 2-Oxoglutarate + proton + Nicotinamide adenine dinucleotide phosphate - reduced + Ammonium  (cytoplasm)
   Genes: 546266.6.2308_8.peg

5. 1-pyrroline-5-carboxylate dehydrogenase (P5CD), EC 1.5.1.12
   1-Pyrroline-5-carboxylate + 2 Water + Nicotinamide adenine dinucleotide => L-glutamate + proton + Nicotinamide adenine dinucleotide - reduced  (cytoplasm)
   Genes: g.2185.peg.1527

6. 1-pyrroline-5-carboxylate dehydrogenase (PUTA3), EC 1.5.1.12
   L-Glutamate 5-semialdehyde + Water + Nicotinamide adenine dinucleotide => L-glutamate + 2 proton + Nicotinamide adenine dinucleotide - reduced  (cytoplasm)
   Genes: g.2185.peg.1527